Sulfur metabolism in an organism or community that the file does not name
Subsystem of 3B05 (sirno/niche_expansion_data), a genome-scale metabolic model of an organism or community that the file does not name. It holds 5 reactions and 4 genes.
The model file names no subsystems; reactions are grouped by the subsystem or pathway that their identifiers have in BiGG, VMH, KEGG or MetaCyc, so a group may be only a fragment of its pathway.

1. FMNH2 dependent monooxygenase
   Reduced FMN + O2 + Taurine -> Aminoacetaldehyde + FMN + H+ + H2O + Sulfite  (cytosol)

2. Aminoacetaldehyde oxidation
   Aminoacetaldehyde + H2O + Nicotinamide adenine dinucleotide -> Glycine + 2 H+ + Nicotinamide adenine dinucleotide - reduced  (cytosol)
   Genes: SEED_fig_75687_3_peg_978

3. Sulfite reductase (ferredoxin dependent)
   8 H+ + Sulfite + 3 Ferredoxin (reduced form 4:2) -> 3 H2O + Hydrogen sulfide + 3 Ferredoxin (oxidized form 4:2)  (cytosol)
   Genes: SEED_fig_75687_3_peg_2782

4. Sulfite reductase (NADPH2), EC 1.8.1.2
   5 H+ + 3 Nicotinamide adenine dinucleotide phosphate - reduced + Sulfite -> 3 H2O + Hydrogen sulfide + 3 Nicotinamide adenine dinucleotide phosphate  (cytosol)
   Genes: SEED_fig_75687_3_peg_2782 or (SEED_fig_75687_3_peg_2360 and SEED_fig_75687_3_peg_451)

5. Metanesulfonate reductase  NADPH2, EC 1.8.2.2
   3 H2O + 3 Nicotinamide adenine dinucleotide phosphate + Methanethiol <-> 4 H+ + Methanesulfonate + 3 Nicotinamide adenine dinucleotide phosphate - reduced  (cytosol)

Genes: SEED_fig_75687_3_peg_978, SEED_fig_75687_3_peg_2782, SEED_fig_75687_3_peg_2360, SEED_fig_75687_3_peg_451